One subsystem of ecModel_batch (SysBioChalmers/EnzymeConstrained_humanModels), a genome-scale metabolic model of Homo sapiens: 16 reactions and 250 genes.
The model file names no subsystems; reactions are grouped by the subsystem or pathway that their identifiers have in BiGG, VMH, KEGG or MetaCyc, so a group may be only a fragment of its pathway.

1. HMR_6914, EC 1.9.3.1
   4 ferrocytochrome C [mitochondria] + 8 H+ [mitochondria] + O2 [mitochondria] -> 4 ferricytochrome C [mitochondria] + 4 H+ [cytosol] + 2 H2O [mitochondria]
   Genes: COX15 or COX6A1 or COX7A2 or COX7A2L or COX6B1 or COX7C or COX4I2 or COX4I1 or COX7B or COX5B or COX17 or COX6A2 or COX6B2 or COX7A1 or COX6C or COX7B2 or COX8A or COX5A or COX8C

2. (arm)
   2 ferricytochrome C + 2 H+ + ubiquinol -> pmet_HMR_6918  (mitochondria)
   Genes: UQCRC1 or UQCR11 or UQCRC2 or UQCRB or UQCRQ or UQCRFS1 or UQCRH or CYC1 or UQCR10

3. CYOR_u10mi (arm)
   2 ferricytochrome C + 2 H+ + ubiquinol -> pmet_CYOR_u10mi  (mitochondria)
   Genes: UQCRC1 or UQCR11 or UQCRC2 or UQCRB or UQCRQ or UQCRFS1 or UQCRH or CYC1 or UQCR10

4. NADH2 u10mi
   5 H+ [mitochondria] + NADH [mitochondria] + ubiquinone [mitochondria] -> NAD+ [mitochondria] + ubiquinol [mitochondria] + 4 H+ [inner mitochondria]

5. CYOOm3i
   4 ferrocytochrome C [mitochondria] + 7.92 H+ [mitochondria] + O2 [mitochondria] -> 4 ferricytochrome C [mitochondria] + 1.96 H2O [mitochondria] + 0.02 O2- [mitochondria] + 4 H+ [inner mitochondria]
   Genes: COX6A1 or COX7A2 or COX7A2L or COX6B1 or COX4I2 or COX4I1 or COX7B or COX5B or COX6A2 or COX6B2 or COX7A1 or COX6C or COX7B2 or COX8A or COX5A or COX8C

6. CYOOm2i
   4 ferrocytochrome C [mitochondria] + 8 H+ [mitochondria] + O2 [mitochondria] -> 4 ferricytochrome C [mitochondria] + 2 H2O [mitochondria] + 4 H+ [inner mitochondria]

7. (arm)
   H2O + PPi -> pmet_HMR_3975  (endoplasmic reticulum)
   Genes: LHPP or PPA2 or PRUNE1 or PPA1

8. (arm)
   H2O + PPi -> pmet_HMR_3977  (cytosol)
   Genes: LHPP or PPA2 or PRUNE1 or PPA1

9. (arm)
   H2O + PPi -> pmet_HMR_3979  (peroxisome)
   Genes: LHPP or PPA2 or PRUNE1 or PPA1

10. (arm)
   FADH2 + ubiquinone -> pmet_HMR_6911  (mitochondria)
   Genes: ETFB or ETFA or SDHC or ETFDH

11. (arm)
   H2O + PPi -> pmet_HMR_6912  (mitochondria)
   Genes: LHPP or PPA2 or PRUNE1 or PPA1

12. (arm)
   ADP [mitochondria] + 4 H+ [cytosol] + Pi [mitochondria] -> pmet_HMR_6916 [mitochondria]
   Genes: CFTR or RECQL or DDX11 or ATP2C1 or ATP1A2 or SPAST or ATP6V0A1 or MTREX or ATP6V1H or ENTPD2 or ATP9A or ATP11B or ATP2B4 or ATP2C2 or DDX20 or DHX8 or ATP2B3 or ATP11A or ATP1B3 or ATP2B1 or ATP6AP1 or MCM2 or MOV10L1 or NSF or ATP2A3 or ATP12A or MCM6 or DDX1 or DDX43 or ATP8B1 or ATRX or DDX18 or DDX24 or ATP5F1D or DDX17 or MCM5 or ATP6V1D or CHD8 or KIF3B or DHX35 or ATP1B4 or ATP11C or KATNAL1 or ATP8B4 or MCM4 or ERCC2 or ATP1A3 or DDX49 or ATP4A or ATP6V0A4 or DDX50 or RECQL5 or DDX5 or DHX15 or DDX6 or TCIRG1 or ATP5F1B or DDX55 or CHD4 or MCM9 or MCM3 or ATP6V0E1 or ATP6V1A or IFIH1 or ATP6V1B1 or CHD5 or ATP5PB or ATP6V0B or ATP10B or DDX54 or DDX39A or ATPAF1 or ATP5F1E or CHD6 or DDX27 or ATP8A1 or DMAC2L or DDX31 or MCM8 or HELB or ATP6V1F or INO80 or ATP1B2 or ATP8B3 or ATP6V1E1 or DHX30 or ATP1A4 or FBH1 or ATP5MC2 or DHX9 or DDX56 or BRIP1 or ATP6V1G1 or ENTPD1 or DNA2 or SMARCAL1 or PIF1 or DHX38 or EIF4A3 or ATP1B1 or ATP8B2 or ATP6V1C2 or SNRNP200 or DQX1 or ATP10D or DDX46 or ATP6V1B2 or ATP6V0D2 or DHX37 or ATP6V1G3 or ATP5F1A or CHD1 or ATP5MC3 or ATP5PF or ATP6V1C1 or ATAD2 or EIF4A2 or ATP2B2 or ATP5MC1 or ATP6V0D1 or RECQL4 or HFM1 or SMARCAD1 or ERCC3 or DHX57 or ATP1A1 or RAD54L2 or WRN or ATP5F1C or DDX21 or ATP9B or MCM7 or NAV2 or KATNAL2 or ATP5MG or ATP5PD or ENTPD3 or ATP5ME or CHD3 or ATP6V0E2 or CANT1 or CHD7 or ATPAF2 or CHD2 or DDX23 or ATP2A2 or DHX36 or CHD9 or DDX10 or RUVBL2 or DDX41 or DDX51 or ATP6V0A2 or ATP6V0C or ATP4B or KATNA1 or DYNC2H1 or GTF2F2 or ENTPD8 or ATP2A1 or BLM or DDX42 or DDX39B or DHX16 or ATP10A or ATP6V1G2 or DDX47 or DDX3X or ATP5MF or ATP5PO or ATP5MGL or ATP6V1E2 or RTEL1

13. (arm)
   5 H+ + NADH + ubiquinone -> pmet_HMR_6921  (mitochondria)
   Genes: NDUFAB1 or NDUFS1 or NDUFB4 or NDUFB2 or NDUFB7 or EARS2 or NDUFC1 or NDUFS8 or IK or NDUFS7 or NDUFB3 or NDUFA8 or NDUFA1 or NDUFA5 or NDUFA10 or NDUFA2 or NDUFB5 or NDUFA9 or NDUFB10 or NDUFS6 or NDUFB11 or NDUFB9 or NDUFC2 or NDUFS2 or NDUFV3 or NDUFS4 or NDUFB6 or NDUFB8 or NDUFV1 or NDUFS5 or NDUFA3 or NDUFA11 or NDUFV2 or NDUFB1 or NDUFA12 or NDUFA6 or COXFA4L2 or NDUFA13 or COXFA4 or NDUFS3

14. Sn-Glycerol-3-Phosphate: (Acceptor) 2-Oxidoreductase (No1)
   sn-glycerol-3-phosphate [cytosol] + ubiquinone [mitochondria] + 8.34168e-06 prot_P43304 [extracellular] -> DHAP [cytosol] + ubiquinol [mitochondria]
   Genes: GPD2

15. ATP synthase (four protons for one ATP) (arm)
   ADP [mitochondria] + Pi [mitochondria] + 4 H+ [inner mitochondria] -> pmet_ATPS4mi [mitochondria]
   Genes: NSF or ATP5F1D or ATP5F1B or ATP5PB or ATP5F1E or DMAC2L or ATP5MC2 or ATP5F1A or ATP5MC3 or ATP5PF or ATP5MC1 or ATP5F1C or ATP5MG or ATP5PD or ATP5ME or ATP5MF or ATP5PO or ATP5MGL

16. (reversible) (arm)
   FAD + ubiquinol -> pmet_HMR_6911_REV  (mitochondria)
   Genes: ETFB or ETFA or SDHC or ETFDH

Subsystem: Oxidative phosphorylation